BiGGr 562_30373: Alternate Carbon Metabolism (part 2 of 2)
Organism: Escherichia coli (genome 562.30373)
208 reactions and 196 genes.
The model file names no subsystems; reactions are grouped by the subsystem or pathway that their identifiers have in BiGG, VMH, KEGG or MetaCyc, so a group may be only a fragment of its pathway.

102. ring 1,2-phenylacetyl-CoA epoxidase (NADPH) (PACCOAE)
   hydron + NADPH(4-) + dioxygen + phenylacetyl-CoA(4-) -> H2O + NADP(3-) + 2-(1,2-epoxy-1,2-dihydrophenyl)acetyl-CoA(4-)  (cytosol)
   Genes: APNONMDG_02204 and APNONMDG_02207 and APNONMDG_02203 and APNONMDG_02206 and APNONMDG_02205
   Rhea 32171

103. ring 1,2-epoxyphenylacetyl-CoA isomerase (oxepin-CoA forming) (REPHACCOAI)
   2-(1,2-epoxy-1,2-dihydrophenyl)acetyl-CoA(4-) <-> 2-oxepin-2(3H)-ylideneacetyl-CoA(4-)  (cytosol)
   Genes: APNONMDG_02201
   Rhea 31843

104. Propane-1,2-diol:NADP+ 1-oxidoreductase (PPDOy), EC 1.1.1
   hydron + (R)-lactaldehyde + NADPH(4-) -> (R)-propane-1,2-diol + NADP(3-)  (cytosol)
   Genes: GAP

105. 2-dehydro-3-deoxy-D-arabinonate Aldolase (2DDARAA)
   2-dehydro-3-deoxy-D-arabinonate <-> (Z)-1,2-ethenediol + pyruvate  (cytosol)
   Genes: GAP

106. Methylmalonyl-CoA mutase (MMM)
   succinyl-CoA(5-) -> (S)-methylmalonyl-CoA(5-)  (cytosol)
   Genes: APNONMDG_00770

107. glucuronate isomerase (D-galacturonate) (GUI2), EC 5.3.1.12
   aldehydo-D-galacturonate <-> D-tagaturonate  (cytosol)
   Genes: APNONMDG_00617
   Rhea 27702

108. acetyl-CoA:acetoacetyl-CoA transferase (ACACCT), EC 2.8.3.8, 2.8.3.9
   acetoacetate + acetyl-CoA(4-) -> acetoacetyl-CoA(4-) + acetate  (cytosol)
   Genes: (APNONMDG_01423 and APNONMDG_01424) or APNONMDG_01930
   Rhea 27806

109. Acetyl-CoA:hexanoate-CoA transferase (HXCT), EC 2.8.3.8
   acetyl-CoA(4-) + hexanoate -> acetate + hexanoyl-CoA(4-)  (cytosol)
   Genes: APNONMDG_01423 and APNONMDG_01424

110. 2-hydroxy-6-ketonona-2,4-dienedioic acid hydrolase (HKNDDH), EC 3.7.1.14
   H2O + 2-hydroxy-6-oxonona-2,4-dienedioate -> hydron + 2-oxopent-4-enoate + succinate(2-)  (cytosol)
   Genes: APNONMDG_03262

111. 2-oxopent-4-enoate hydratase (OP4ENH), EC 4.2.1.80
   H2O + 2-oxopent-4-enoate -> (S)-4-hydroxy-2-oxopentanoate  (cytosol)
   Genes: APNONMDG_03261

112. 4-hydroxy-2-oxopentanoate aldolase (HOPNTAL), EC 4.1.2, 4.1.2.n4, 4.1.3.39
   (S)-4-hydroxy-2-oxopentanoate -> acetaldehyde + pyruvate  (cytosol)
   Genes: APNONMDG_03259
   Rhea 22624

113. 2-hydroxy-6-ketononotrienedioate hydrolase (HKNTDH_1), EC 3.7.1.14
   H2O + 2-hydroxy-6-oxonona-2,4,7-trienedioate -> fumarate(2-) + hydron + 2-oxopent-4-enoate  (cytosol)
   Genes: APNONMDG_03262

114. trehalose-6-phosphate hydrolase (TRE6PH), EC 3.2.1.122, 3.2.1.93
   H2O + alpha,alpha-trehalose 6-phosphate(2-) -> D-glucopyranose 6-phosphate(2-) + D-glucopyranose  (cytosol)
   Genes: APNONMDG_03697
   Rhea 23008

115. Fructoselysine phosphate deglycase (FRULYSDG)
   fructoselysine 6-phosphate(1-) + H2O <-> D-glucopyranose 6-phosphate(2-) + L-lysinium(1+)  (cytosol)
   Genes: APNONMDG_00334
   Rhea 28382

116. trehalose-phosphatase (TRE6PP), EC 3.1.3.12
   H2O + alpha,alpha-trehalose 6-phosphate(2-) -> phosphate + alpha,alpha-trehalose  (cytosol)
   Genes: APNONMDG_01728
   Rhea 23420

117. alpha,alpha-trehalase (TREH), EC 3.2.1.28
   H2O + alpha,alpha-trehalose -> 2 D-glucopyranose  (cytosol)
   Genes: APNONMDG_00183

118. UDPglucose 4-epimerase (UDPG4E), EC 5.1.3.2
   UDP-alpha-D-glucose(2-) <-> UDP-alpha-D-galactose(2-)  (cytosol)
   Genes: APNONMDG_02875
   Rhea 22168

119. hexokinase (D-mannose:ATP) (HEX4), EC 2.7.1.1, 2.7.1.7
   ATP(4-) + D-mannopyranose -> ADP(3-) + hydron + alpha-D-mannose 6-phosphate(2-)  (cytosol)

120. phosphomannomutase (PMANM), EC 5.4.2.8
   alpha-D-mannose 1-phosphate(2-) <-> alpha-D-mannose 6-phosphate(2-)  (cytosol)
   Genes: APNONMDG_01593

121. mannose 6-phosphate phosphatase (MN6PP)
   H2O + alpha-D-mannose 6-phosphate(2-) -> D-mannopyranose + phosphate  (cytosol)
   Genes: APNONMDG_02750 or APNONMDG_01896 or APNONMDG_00006 or APNONMDG_04114

122. L-ribulokinase (L-ribulose) (RBK_L1), EC 2.7.1.16
   ATP(4-) + L-ribulose -> ADP(3-) + hydron + L-ribulose 5-phosphate(2-)  (cytosol)
   Genes: APNONMDG_03519
   Rhea 22072

123. 2-dehydro-3-deoxygluconokinase (DDGLK), EC 2.7.1.178, 2.7.1.45
   2-dehydro-3-deoxy-D-gluconate + ATP(4-) -> 2-dehydro-3-deoxy-6-phosphonato-D-gluconate(3-) + ADP(3-) + hydron  (cytosol)
   Genes: APNONMDG_00176
   Rhea 14797

124. fructose-1-phosphate kinase (FRUK), EC 2.7.1.56
   ATP(4-) + beta-D-fructofuranose 1-phosphate(2-) -> ADP(3-) + beta-D-fructofuranose 1,6-bisphosphate(4-) + hydron  (cytosol)
   Genes: APNONMDG_01477
   Rhea 14213

125. L-fuculokinase (FCLK), EC 2.7.1.51
   ATP(4-) + L-fuculose -> ADP(3-) + L-fuculose 1-phosphate(2-) + hydron  (cytosol)
   Genes: APNONMDG_00896
   Rhea 12376

126. N-acetyl-D-mannosamine kinase (AMANK), EC 2.7.1.60
   N-acetyl-D-mannosamine + ATP(4-) -> N-acetyl-D-mannopyranosamine 6-phosphate(2-) + ADP(3-) + hydron  (cytosol)
   Genes: APNONMDG_00488

127. N-acetylmannosamine 6-phosphate epimerase (AMANAPEr), EC 5.1.3.9
   N-acetyl-D-mannopyranosamine 6-phosphate(2-) <-> N-acetyl-D-glucosamine 6-phosphate(2-)  (cytosol)
   Genes: APNONMDG_00487

128. N-acetylglucosamine-6-phosphate deacetylase (AGDC), EC 3.5.1.25
   N-acetyl-D-glucosamine 6-phosphate(2-) + H2O -> acetate + alpha-D-glucosamine 6-phosphate(1-)  (cytosol)
   Genes: APNONMDG_02960

129. glucosamine-6-phosphate deaminase (G6PDA), EC 3.5.99.6
   alpha-D-glucosamine 6-phosphate(1-) + H2O -> beta-D-fructofuranose 6-phosphate(2-) + ammonium  (cytosol)
   Genes: APNONMDG_02959
   Rhea 12172

130. 2-dehydro-3-deoxygalactonokinase (DDGALK), EC 2.7.1.178, 2.7.1.58
   2-dehydro-3-deoxy-D-galactonate + ATP(4-) -> 6-phosphonato-2-dehydro-3-deoxy-D-galactate(3-) + ADP(3-) + hydron  (cytosol)
   Genes: APNONMDG_00009
   Rhea 16525

131. Fructoselysine Kinase (FRULYSK)
   ATP(4-) + fructosyllysine(1+) -> ADP(3-) + fructoselysine 6-phosphate(1-) + hydron  (cytosol)
   Genes: APNONMDG_00332
   Rhea 28378

132. ribose 1-phosphokinase (R1PK)
   ATP(4-) + alpha-D-ribose 1-phosphate(2-) -> ADP(3-) + hydron + alpha-D-ribose 1,5-bisphosphate(4-)  (cytosol)
   Rhea 29775

133. ribose-1,5-bisphosphokinase (R15BPK), EC 2.7.4.23
   ATP(4-) + alpha-D-ribose 1,5-bisphosphate(4-) -> ADP(3-) + 5-O-phosphonato-alpha-D-ribofuranosyl diphosphate(5-)  (cytosol)
   Genes: APNONMDG_03851
   Rhea 20109

134. rhamnulokinase (RMK), EC 2.7.1.5
   ATP(4-) + L-rhamnulose -> ADP(3-) + hydron + L-rhamnulose 1-phosphate(2-)  (cytosol)
   Genes: APNONMDG_04036
   Rhea 20117

135. L-xylulokinase (XYLK2), EC 2.7.1.53
   ATP(4-) + L-xylulose -> ADP(3-) + hydron + L-xylulose 5-phosphate(2-)  (cytosol)
   Genes: APNONMDG_03519
   Rhea 18869

136. 6-deoxy-6-sulfofructose kinase (6D6SFK)
   ATP(4-) + 6-deoxy-6-sulfo-D-fructofuranose(1-) -> ADP(3-) + hydron + 6-deoxy-6-sulfo-D-fructofuranose 1-phosphate(3-)  (cytosol)
   Genes: APNONMDG_04057
   Rhea 40443

137. 6-deoxy-6-sulfofructose-1-phosphate aldolase (6D6SPA)
   6-deoxy-6-sulfo-D-fructofuranose 1-phosphate(3-) -> glycerone phosphate(2-) + 3-sulfolactaldehyde(1-)  (cytosol)
   Genes: APNONMDG_04059

138. ?-D-ribose 1-methylphosphonate 5-triphosphate synthase (ARMEPNS)
   ATP(4-) + methylphosphonate(1-) -> adenine + alpha-D-ribose 1-methylphosphonate 5-triphosphate(5-)  (cytosol)
   Genes: APNONMDG_03849 and APNONMDG_03844 and APNONMDG_03845 and APNONMDG_03843
   Rhea 34679

139. RPnTP hydrolase (RPNTPH)
   H2O + alpha-D-ribose 1-methylphosphonate 5-triphosphate(5-) -> hydron + diphosphate(3-) + alpha-D-ribose 1-methylphosphonate 5-phosphate(3-)  (cytosol)
   Genes: APNONMDG_03850
   Rhea 34683

140. carbon-phosphorous lyase (CPL)
   alpha-D-ribose 1-methylphosphonate 5-phosphate(3-) -> methane + 5-phosphonato-alpha-D-ribose cyclic-1,2-phosphate(3-)  (cytosol)
   Genes: APNONMDG_03847

141. 5-phospho-?-D-ribosyl 1,2-cyclic phosphate phosphodiesterase (PRCPD)
   H2O + 5-phosphonato-alpha-D-ribose cyclic-1,2-phosphate(3-) -> hydron + alpha-D-ribose 1,5-bisphosphate(4-)  (cytosol)
   Genes: APNONMDG_03853
   Rhea 34795

142. Allose kinase (ALLK), EC 2.7.1.55
   aldehydo-D-allose + ATP(4-) -> ADP(3-) + D-allose 6-phosphate(2-) + hydron  (cytosol)
   Genes: GAP
   Rhea 14805

143. Allose 6-phosphate isomerase (ALLPI), EC 5.3.1.6
   D-allose 6-phosphate(2-) <-> D-psicose 6-phosphate(2-)  (cytosol)
   Genes: GAP
   Rhea 28430

144. arabinose-5-phosphate isomerase (A5PISO), EC 5.3.1.13
   D-ribulose 5-phosphate(2-) <-> aldehydo-D-arabinose 5-phosphate(2-)  (cytosol)
   Genes: APNONMDG_00513 or APNONMDG_00995
   Rhea 23104

145. L-rhamnose isomerase (RMI), EC 5.3.1.14
   L-rhamnopyranose <-> L-rhamnulose  (cytosol)
   Genes: APNONMDG_04037
   Rhea 23160

146. L(+)-tartrate dehydratase (TARTD), EC 4.2.1.32
   L-tartrate(2-) -> H2O + oxaloacetate(2-)  (cytosol)
   Genes: APNONMDG_00647 and APNONMDG_00648
   Rhea 15413

147. D-mannonate hydrolyase (MNNH), EC 4.2.1.8
   D-mannonate -> 2-dehydro-3-deoxy-D-gluconate + H2O  (cytosol)
   Genes: APNONMDG_03655
   Rhea 20097

148. altronate hydrolase (ALTRH), EC 4.2.1.7
   D-altronate -> 2-dehydro-3-deoxy-D-gluconate + H2O  (cytosol)
   Genes: APNONMDG_00618
   Rhea 15957

149. b-galactosidase (LACZ), EC 3.2.1.108, 3.2.1.23
   H2O + lactose -> alpha-D-galactose + D-glucopyranose  (cytosol)
   Genes: APNONMDG_03267

150. xylose isomerase (XYLI1), EC 5.3.1.5
   D-xylopyranose <-> D-xylulose  (cytosol)
   Genes: APNONMDG_00134

151. Phosphoglycolate phosphatase (PGLYCP), EC 3.1.3.18
   2-phosphonatoglycolate(3-) + H2O -> glycolate + phosphate  (cytosol)
   Genes: APNONMDG_00321
   Rhea 14369

152. Glycolate oxidase (GLYCTO2)
   glycolate + ubiquinone-8 -> glyoxylate + ubiquinol-8  (cytosol)
   Genes: GAP

153. Glycolate oxidase (GLYCTO3)
   glycolate + menaquinone-8 -> glyoxylate + menaquinol-8  (cytosol)
   Genes: GAP

154. Glycolate oxidase (GLYCTO4)
   2-demethylmenaquinone-8 + glycolate -> 2-demethylmenaquinol-8 + glyoxylate  (cytosol)
   Genes: GAP

155. adenosine hydrolase (ADNUC), EC 3.2.2.1, 3.2.2.7, 3.2.2.8
   adenosine + H2O -> adenine + D-ribofuranose  (cytosol)
   Genes: APNONMDG_03551
   Rhea 18669

156. L-arabinose isomerase (ARAI), EC 5.3.1.4, 5.3.1.5
   aldehydo-L-arabinose <-> L-ribulose  (cytosol)
   Genes: APNONMDG_03520

157. L-fucose isomerase (FCI), EC 5.3.1.3
   alpha-L-fucose <-> L-fuculose  (cytosol)
   Genes: APNONMDG_00897

158. 2-O-alpha-mannosyl-6-phosphate-D-glycerate hydrolase (MANPGH), EC 3.2.1.170
   H2O + 2-O-(6-phospho-alpha-D-mannosyl)-D-glycerate -> D-glycerate + alpha-D-mannose 6-phosphate(2-)  (cytosol)
   Genes: APNONMDG_02902
   Rhea 27866

159. N-acetylmuramate 6-phosphate hydrolase (ACM6PH), EC 4.2.1.126
   N-acetyl-beta-muramate 6-phosphate + H2O -> N-acetyl-D-glucosamine 6-phosphate(2-) + (R)-lactate  (cytosol)
   Genes: APNONMDG_01235

160. Cytidine hydrolase (CYTDH), EC 3.2.2.3, 3.2.2.8
   cytidine + H2O -> cytosine + D-ribofuranose  (cytosol)
   Genes: APNONMDG_01486 or APNONMDG_02980 or APNONMDG_03551
   Rhea 27958

161. Taurine dioxygenase (TAUDO), EC 1.14.11.17
   2-oxoglutarate(2-) + dioxygen + taurine -> ammonioacetaldehyde + CO2 + hydron + sulfite + succinate(2-)  (cytosol)
   Genes: APNONMDG_03246

162. phosphopentomutase 2 (deoxyribose) (PPM2), EC 5.4.2.7
   2-deoxy-alpha-D-ribose 1-phosphate(2-) <-> 2-deoxy-D-ribofuranose 5-phosphate(2-)  (cytosol)
   Genes: APNONMDG_03602
   Rhea 27658

163. deoxyribose-phosphate aldolase (DRPA), EC 4.1.2.4
   2-deoxy-D-ribofuranose 5-phosphate(2-) -> acetaldehyde + glyceraldehyde 3-phosphate(2-)  (cytosol)
   Genes: APNONMDG_03604

164. N-Acetylneuraminate lyase (ACNML), EC 4.1.3.3
   N-acetyl-beta-neuraminate -> N-acetyl-D-mannosamine + pyruvate  (cytosol)
   Genes: APNONMDG_00484

165. glucarate dehydratase (GLCRD), EC 4.2.1.40
   D-glucarate(2-) -> 5-dehydro-4-deoxy-D-glucarate(2-) + H2O  (cytosol)
   Genes: APNONMDG_00911 or APNONMDG_00912
   Rhea 14573

166. 5-dehydro-4-deoxyglucarate aldolase (GLCRAL), EC 4.1.2.20
   5-dehydro-4-deoxy-D-glucarate(2-) -> 2-hydroxy-3-oxopropanoate + pyruvate  (cytosol)
   Genes: APNONMDG_00588
   Rhea 27726

167. hydroxypyruvate isomerase (HPYRI), EC 5.3.1.22
   3-hydroxypyruvate <-> 2-hydroxy-3-oxopropanoate  (cytosol)
   Genes: APNONMDG_03104
   Rhea 11952

168. Arbutin 6-phosphate glucohydrolase (AB6PGH), EC 3.2.1.86
   arbutin 6-phosphate(2-) + H2O -> D-glucopyranose 6-phosphate(2-) + hydroquinone  (cytosol)
   Genes: APNONMDG_00786 or APNONMDG_00987

169. Phytase (periplasm) (PHYTSpp)
   6 H2O + myo-inositol hexakisphosphate(12-) -> myo-inositol + 6 phosphate  (periplasm)
   Genes: APNONMDG_02586

170. alpha,alpha-trehalase (periplasm) (TREHpp), EC 3.2.1.28
   H2O + alpha,alpha-trehalose -> 2 D-glucopyranose  (periplasm)
   Genes: APNONMDG_02410

171. Lyxose isomerase (LYXI), EC 5.3.1.-
   L-lyxopyranose -> L-xylulose  (cytosol)
   Genes: APNONMDG_04037
   Rhea 28058

172. aldose-1-epimerase (GALM2pp), EC 5.1.3.3
   beta-D-galactose -> alpha-D-galactose  (periplasm)
   Genes: APNONMDG_02878
   Rhea 28675

173. UDPgalactose pyrophosphohydrolase (UDPGALPpp), EC 3.6.1.45
   H2O + UDP-alpha-D-galactose(2-) -> alpha-D-galactose 1-phosphate(2-) + 2 hydron + uridine 5'-monophosphate(2-)  (periplasm)
   Genes: APNONMDG_03133

174. D-galactose 1-phosphatase (GAL1PPpp), EC 3.1.3.94
   alpha-D-galactose 1-phosphate(2-) + H2O -> alpha-D-galactose + phosphate  (periplasm)
   Genes: APNONMDG_02568

175. UDP-N-acetyl-D-glucosamine pyrophosphohydrolase (periplasm) (UACGAMPpp), EC 3.6.1.45
   H2O + UDP-N-acetyl-alpha-D-glucosamine(2-) -> N-acetyl-alpha-D-glucosamine 1-phosphate(2-) + 2 hydron + uridine 5'-monophosphate(2-)  (periplasm)
   Genes: APNONMDG_03133
   Rhea 29547

176. N-acetyl-D-glucosamine 1-phosphatase (periplasm) (ACGAM1PPpp), EC 3.1.3.10
   N-acetyl-alpha-D-glucosamine 1-phosphate(2-) + H2O -> N-acetyl-D-glucosamine + phosphate  (periplasm)

177. UDP-N-acetyl-D-galactosamine pyrophosphohydrolase (periplasm) (UACGALPpp), EC 3.6.1.45
   H2O + UDP-N-acetyl-alpha-D-galactosamine(2-) -> N-acetyl-alpha-D-galactosamine 1-phosphate(2-) + 2 hydron + uridine 5'-monophosphate(2-)  (periplasm)
   Genes: APNONMDG_03133
   Rhea 29851

178. N-acetyl-D-galactosamine 1-phosphatase (periplasm) (ACGAL1PPpp), EC 3.1.3.10
   N-acetyl-alpha-D-galactosamine 1-phosphate(2-) + H2O -> N-acetyl-alpha-D-galactosamine + phosphate  (periplasm)

179. UDP-D-glucuronate pyrophosphohydrolase (periplasm) (UGLCURPpp)
   H2O + UDP-alpha-D-glucuronate(3-) -> 1-phosphonato-alpha-D-glucuronate(3-) + 2 hydron + uridine 5'-monophosphate(2-)  (periplasm)
   Genes: APNONMDG_03133
   Rhea 29559

180. Glucuronate 1-phosphate phosphatase (periplasm) (GUR1PPpp)
   1-phosphonato-alpha-D-glucuronate(3-) + H2O -> D-glucopyranuronate + phosphate  (periplasm)

181. b-galactosidase (LACZpp), EC 3.2.1.108, 3.2.1.23
   H2O + lactose -> alpha-D-galactose + D-glucopyranose  (periplasm)
   Genes: APNONMDG_01515

182. L-fucose isomerase (ARABDI), EC 5.3.1.3
   D-arabinopyranose <-> D-ribulose  (cytosol)
   Genes: APNONMDG_00897
   Rhea 13849

183. ribose 5-phosphate phosphatase (R5PPpp)
   H2O + D-ribofuranose 5-phosphate(2-) -> phosphate + D-ribofuranose  (periplasm)
   Genes: APNONMDG_03886 or APNONMDG_03231
   Rhea 29471

184. Uridine hydrolase (URIH), EC 3.2.2.3
   H2O + uridine -> D-ribofuranose + uracil  (cytosol)
   Genes: APNONMDG_01486 or APNONMDG_02980 or APNONMDG_03551
   Rhea 15577

185. galactarate dehydratase (GALCTD), EC 4.2.1.42
   galactarate(2-) -> 5-dehydro-4-deoxy-D-glucarate(2-) + H2O  (cytosol)
   Genes: APNONMDG_00586
   Rhea 16005

186. glycerol 2-phosphate phosphatase (periplasmic) (G2PPpp), EC 3.1.3.19
   glycerol 2-phosphate(2-) + H2O -> glycerol + phosphate  (periplasm)
   Genes: APNONMDG_03886 or APNONMDG_03231
   Rhea 13105

187. UDPglucose pyrophosphohydrolase (UDPGPpp), EC 3.6.1.45, 3.6.1.8, 3.6.1.9
   H2O + UDP-alpha-D-glucose(2-) -> D-glucopyranose 1-phosphate(2-) + 2 hydron + uridine 5'-monophosphate(2-)  (periplasm)
   Genes: APNONMDG_03133

188. galactonate dehydratase (GALCTND), EC 4.2.1.140, 4.2.1.6
   D-galactonate -> 2-dehydro-3-deoxy-D-galactonate + H2O  (cytosol)
   Genes: APNONMDG_00011
   Rhea 18649

189. 2-deoxyglucose-6-phosphatase (2DOXG6PP), EC 3.1.3.68
   2-deoxy-D-glucopyranose 6-phosphate(2-) + H2O -> 2-deoxy-D-glucopyranose + phosphate  (cytosol)
   Genes: APNONMDG_04114 or APNONMDG_01896 or APNONMDG_01355 or APNONMDG_03168
   Rhea 22236

190. 6-phospho-beta-glucosidase (BGLA1)
   6-phosphonato-beta-D-glucosyl-(1->4)-D-glucose(2-) + H2O -> D-glucopyranose 6-phosphate(2-) + D-glucopyranose  (cytosol)
   Genes: APNONMDG_01889 or APNONMDG_00987
   Rhea 10772

191. D(-)-tartrate dehydratase (DTARTD), EC 4.2.1.81
   D-tartrate(2-) -> H2O + oxaloacetate(2-)  (cytosol)
   Genes: APNONMDG_03822
   Rhea 18289

192. fructoselysine 3-epimerase (FRULYSE)
   psicosyllysine(1+) <-> fructosyllysine(1+)  (cytosol)
   Genes: APNONMDG_00333
   Rhea 28390

193. cyclic bis(3->5')diguanylate phosphodiesterase (CDGUNPD)
   c-di-GMP(2-) + H2O -> pGpG(3-) + hydron  (cytosol)
   Genes: APNONMDG_01166 or APNONMDG_02109 or APNONMDG_00177 or APNONMDG_02314 or APNONMDG_03289
   Rhea 24902

194. Phosphogluconate phosphatase (GNP)
   6-phosphonatooxy-D-gluconate + H2O -> D-gluconate + phosphate  (cytosol)
   Genes: APNONMDG_01014

195. glycerol-2-phosphate phosphatase (G2PP), EC 3.1.3.19
   glycerol 2-phosphate(2-) + H2O -> glycerol + phosphate  (cytosol)
   Genes: APNONMDG_01135
   Rhea 13105

196. 2-hydroxyethyldisulfide reductase (2HESR)
   2,2'-dithiodiethanol + 2 glutathionate(1-) -> glutathione disulfide(2-) + 2 mercaptoethanol  (cytosol)
   Genes: APNONMDG_00714 or APNONMDG_01346

197. phenylhydantoinase (PHDA)
   D-5-phenylhydantoin + H2O -> N-carbamoyl-D-phenylglycine  (cytosol)
   Genes: APNONMDG_00814
   Rhea 51664

198. hydroxyphenylacetyl-CoA thioesterase (HPACOAT)
   3,4-dihydroxyphenylacetyl-CoA(4-) + H2O -> (3,4-dihydroxyphenyl)acetate + coenzyme A(4-) + hydron  (cytosol)
   Genes: APNONMDG_02199
   Rhea 70419

199. chito-oligosaccharide mono-deacetylase (DC6PDA)
   diacetylchitobiose-6'-phosphate(2-) + H2O -> acetate + N'-monoacetylchitobiose-6'-phosphate(1-)  (cytosol)
   Genes: APNONMDG_01890
   Rhea 35083

200. monoacetylchitobiose-6-phosphate hydrolase (MC6PH)
   H2O + N'-monoacetylchitobiose-6'-phosphate(1-) -> N-acetyl-D-glucosamine 6-phosphate(2-) + 2-ammonio-2-deoxy-D-glucopyranose  (cytosol)
   Genes: APNONMDG_01889
   Rhea 35087

201. erythrose-4-phosphate phosphatase (E4PP)
   D-erythrose 4-phosphate(2-) + H2O -> D-erythrose + phosphate  (cytosol)
   Genes: APNONMDG_02750 or APNONMDG_01355 or APNONMDG_01014 or APNONMDG_04114 or APNONMDG_01896
   Rhea 66376

202. Ribulose-5-Phosphate Phosphatase (RU5PP)
   H2O + D-ribulose 5-phosphate(2-) -> phosphate + D-ribulose  (cytosol)
   Genes: APNONMDG_01355

203. 3-phosphohydroxypyruvate phosphatase (HPYRP)
   3-phosphonatooxypyruvate(3-) + H2O -> 3-hydroxypyruvate + phosphate  (cytosol)
   Genes: APNONMDG_01812
   Rhea 35543

204. L-rhamnonate dehydratase (RHMND)
   L-rhamnonate <-> H2O + 2-dehydro-3-deoxy-L-rhamnonate  (cytosol)
   Genes: APNONMDG_01398
   Rhea 23080

205. D-fructose 1-phosphate phosphatase (F1PP)
   beta-D-fructofuranose 1-phosphate(2-) + H2O -> beta-D-fructofuranose + phosphate  (cytosol)
   Genes: APNONMDG_01014 or APNONMDG_01355 or APNONMDG_02750 or APNONMDG_00006

206. D-xylonate dehydratase (DXYLTD)
   D-xylonate <-> 2-dehydro-3-deoxy-D-arabinonate + H2O  (cytosol)
   Genes: GAP
   Rhea 19157

207. sulfoquinovosidase (SQGH)
   H2O + 3-(alpha-D-6-sulfoquinovosyl)-sn-glycerol(1-) -> glycerol + 6-sulfo-alpha-D-quinovose(1-)  (cytosol)
   Genes: GAP
   Rhea 70727

208. sulfoquinovose isomerase (SQVOSI)
   6-sulfo-alpha-D-quinovose(1-) -> 6-deoxy-6-sulfo-D-fructofuranose(1-)  (cytosol)
   Genes: APNONMDG_04060